One subsystem of Model Exported from COBRA Toolbox (pkocabas80/iPichia2), a genome-scale metabolic model of Komagataella phaffii GS115: 69 reactions and 5 genes.

1. Ceramidase (cer1_16)
   H2O + ceramide-1 (sphinganine:n-c16:0) -> hexadecanoate + sphinganine  (cytosol)

2. Ceramide-1 synthase (24C)
   sphinganine + tetracosanoyl-coa -> h+ + CoA + ceramide-1 (sphinganine:n-c24:0)  (cytosol)

3. Ceramidase (cer1_24)
   H2O + ceramide-1 (sphinganine:n-c24:0) -> sphinganine + tetracosanoate  (cytosol)

4. Ceramide-1 synthase (26C)
   sphinganine + hexacosanoyl-coa -> h+ + CoA + ceramide-1 (sphinganine:n-c26:0)  (cytosol)

5. Ceramidase (cer1_26)
   H2O + ceramide-1 (sphinganine:n-c26:0) -> sphinganine + hexacosanoate  (cytosol)

6. Phytosphingosine synthesis, EC 1.14.13.169
   h+ + oxygen + NADPH + sphinganine -> H2O + NADP+ + phytosphingosine  (cytosol)

7. Ceramide-2 synthase (24C)
   tetracosanoyl-coa + phytosphingosine -> h+ + CoA + phytoceramide(c18:c24)  (cytosol)

8. Ceramide-3 synthase (24C)
   h+ + oxygen + NADPH + phytoceramide(c18:c24) -> H2O + NADP+ + ceramide-3 (phytosphingosine:n-c24:0oh)  (cytosol)

9. Inositol phosphorylceramide synthase (ceramide-3, 24C), yeast-specific
   phosphatidyl-1d-myo-inositol, yeast-specific + ceramide-3 (phytosphingosine:n-c24:0oh) -> 1,2-diacylglycerol, yeast-specific + inositol phosphorylceramide, ceramide-3 (24c), yeast-specific  (cytosol)

10. inositol phosphorylceramide, ceramide-3 (24C) phospholipase C
   H2O + inositol phosphorylceramide, ceramide-3 (24c), yeast-specific -> h+ + 1d-myo-inositol 1-phosphate + ceramide-3 (phytosphingosine:n-c24:0oh)  (cytosol)

11. Inositol phosphorylceramide synthase (ceramide-2, 24C), yeast-specific
   phosphatidyl-1d-myo-inositol, yeast-specific + phytoceramide(c18:c24) -> 1,2-diacylglycerol, yeast-specific + inositol phosphorylceramide, ceramide-2 (24c), yeast-specific  (cytosol)

12. inositol phosphorylceramide, ceramide-2 (24C) phospholipase C
   H2O + inositol phosphorylceramide, ceramide-2 (24c), yeast-specific -> h+ + 1d-myo-inositol 1-phosphate + phytoceramide(c18:c24)  (cytosol)

13. Ceramidase (cer2_24)
   H2O + phytoceramide(c18:c24) -> tetracosanoate + phytosphingosine  (cytosol)

14. Ceramide-2 synthase (26C)
   hexacosanoyl-coa + phytosphingosine -> h+ + CoA + phytoceramide(c18:c26)  (cytosol)

15. Ceramide-3 synthase (26C)
   h+ + oxygen + NADPH + phytoceramide(c18:c26) -> H2O + NADP+ + ceramide-3 (phytosphingosine:n-c26:0oh)  (cytosol)

16. Inositol phosphorylceramide synthase (ceramide-3, 26C), yeast-specific
   phosphatidyl-1d-myo-inositol, yeast-specific + ceramide-3 (phytosphingosine:n-c26:0oh) -> 1,2-diacylglycerol, yeast-specific + inositol phosphorylceramide, ceramide-3 (26c), yeast-specific  (cytosol)

17. inositol phosphorylceramide, ceramide-3 (26C) phospholipase C
   H2O + inositol phosphorylceramide, ceramide-3 (26c), yeast-specific -> h+ + 1d-myo-inositol 1-phosphate + ceramide-3 (phytosphingosine:n-c26:0oh)  (cytosol)

18. Inositol phosphoryceramide synthase (ceramide-2, 26C), yeast-specific
   phosphatidyl-1d-myo-inositol, yeast-specific + phytoceramide(c18:c26) -> 1,2-diacylglycerol, yeast-specific + inositol phosphorylceramide, ceramide-2 (26c), yeast-specific  (cytosol)

19. inositol phosphorylceramide, ceramide-2 (26C) phospholipase C
   H2O + inositol phosphorylceramide, ceramide-2 (26c), yeast-specific -> h+ + 1d-myo-inositol 1-phosphate + phytoceramide(c18:c26)  (cytosol)

20. Ceramidase (cer2_26)
   H2O + phytoceramide(c18:c26) -> hexacosanoate + phytosphingosine  (cytosol)

21. sphingolipid long chain base kinase (phytosphingosine), EC 2.7.1.91
   ATP + phytosphingosine -> h+ + ADP + phytosphingosine 1-phosphate  (cytosol)
   Genes: PAS_chr3_0399

22. phytosphingosine phosphate lyase, EC 4.1.2.27
   phytosphingosine 1-phosphate -> ethanolamine phosphate + 2-hydroxy-hexadecanal  (cytosol)

23. sphingolipid long chain base kinase (sphinganine), EC 2.7.1.91
   ATP + sphinganine -> h+ + ADP + sphinganine 1-phosphate  (cytosol)
   Genes: PAS_chr3_0399

24. sphinganine phosphate lyase, EC 4.1.2.27
   sphinganine 1-phosphate -> ethanolamine phosphate + hexadecanal  (cytosol)

25. hexadecanal:NADP+ delta2-oxidoreductase
   h+ + NADPH + hexadecenal <-> NADP+ + hexadecanal  (cytosol)

26. Ceramide-1 hydroxylase (26C)
   h+ + oxygen + NADPH + ceramide-1 (sphinganine:n-c26:0) -> H2O + NADP+ + phytoceramide(c18:c26)  (cytosol)

27. Ceramide-2' synthase (26C)
   h+ + oxygen + NADPH + ceramide-1 (sphinganine:n-c26:0) -> H2O + NADP+ + ceramide-2' (sphinganine:n-c26:0oh)  (cytosol)

28. Inositol phosphorylceramide synthase (ceramide-1, 26C), yeast-specific
   ceramide-1 (sphinganine:n-c26:0) + phosphatidyl-1d-myo-inositol, yeast-specific -> 1,2-diacylglycerol, yeast-specific + inositol phosphorylceramide, ceramide-1 (26c), yeast-specific  (cytosol)

29. inositol phosphorylceramide, ceramide-1 (26C) phospholipase C
   H2O + inositol phosphorylceramide, ceramide-1 (26c), yeast-specific -> h+ + 1d-myo-inositol 1-phosphate + ceramide-1 (sphinganine:n-c26:0)  (cytosol)

30. Ceramide-1 hydroxylase (24C)
   h+ + oxygen + NADPH + ceramide-1 (sphinganine:n-c24:0) -> H2O + NADP+ + phytoceramide(c18:c24)  (cytosol)

31. Ceramide-2' synthase (24C)
   h+ + oxygen + NADPH + ceramide-1 (sphinganine:n-c24:0) -> H2O + NADP+ + ceramide-2' (sphinganine:n-c24:0oh)  (cytosol)

32. Inositol phosphorylceramide synthase (ceramide-1, 24C), yeast-specific
   ceramide-1 (sphinganine:n-c24:0) + phosphatidyl-1d-myo-inositol, yeast-specific -> 1,2-diacylglycerol, yeast-specific + inositol phosphorylceramide, ceramide-1 (24c), yeast-specific  (cytosol)

33. inositol phosphorylceramide, ceramide-1 (24C) phospholipase C
   H2O + inositol phosphorylceramide, ceramide-1 (24c), yeast-specific -> h+ + 1d-myo-inositol 1-phosphate + ceramide-1 (sphinganine:n-c24:0)  (cytosol)

34. Ceramidase (cer1_18)
   H2O + ceramide-1 (sphinganine:n-c18:0) -> octadecanoate + sphinganine  (cytosol)

35. Ceramidase (cer16d4)
   H2O + ceramide-1 (sphinganine:n-c16:1) -> hexadecanoate + sphingosine  (cytosol)

36. Sphingosine kinase, EC 2.7.1.91
   ATP + sphingosine -> h+ + ADP + sphingosine 1-phosphate  (cytosol)

37. Sphingosine phosphate lyase
   sphingosine 1-phosphate -> ethanolamine phosphate + hexadecenal  (cytosol)

38. Ceramidase (cer18d4)
   H2O + ceramide-1 (sphinganine:n-c18:1) -> octadecanoate + sphingosine  (cytosol)

39. sphingoid base-phosphate phosphatase (sphingosine 1-phosphate), endoplasmic reticulum, EC 3.1.3.4
   H2O + sphingosine 1-phosphate -> phosphate + sphingosine  (endoplasmic reticulum)
   Genes: PAS_chr3_0597

40. mannose-(inositol-P)2-ceramide synthase (ceramide-1, 24C), yeast-specific
   phosphatidyl-1d-myo-inositol, yeast-specific + mannose-inositol phosphorylceramide, ceramide-1 (24c), yeast-specific -> 1,2-diacylglycerol, yeast-specific + mannose-(inositol-p)2-ceramide, ceramide-1 (24c), yeast-specific  (cytosol)

41. Mannose-(inositol-P)2-ceramide, ceramide-1 (24C) phospholipase C
   H2O + mannose-(inositol-p)2-ceramide, ceramide-1 (24c), yeast-specific -> h+ + ceramide-1 (sphinganine:n-c24:0) + mannose-(inositol-p)2  (cytosol)

42. mannose-(inositol-P)2-ceramide synthase (ceramide-1, 26C), yeast-specific
   phosphatidyl-1d-myo-inositol, yeast-specific + mannose-inositol phosphorylceramide, ceramide-1 (26c), yeast-specific -> 1,2-diacylglycerol, yeast-specific + mannose-(inositol-p)2-ceramide, ceramide-1 (26c), yeast-specific  (cytosol)

43. Mannose-(inositol-P)2-ceramide, ceramide-1 (26C) phospholipase C
   H2O + mannose-(inositol-p)2-ceramide, ceramide-1 (26c), yeast-specific -> h+ + ceramide-1 (sphinganine:n-c26:0) + mannose-(inositol-p)2  (cytosol)

44. mannose-(inositol-P)2-ceramide synthase (ceramide-2, 26C), yeast specific
   phosphatidyl-1d-myo-inositol, yeast-specific + mannose-inositol phosphorylceramide, ceramide-2 (24c), yeast-specific -> 1,2-diacylglycerol, yeast-specific + mannose-(inositol-p)2-ceramide, ceramide-2 (24c), yeast-specific  (cytosol)

45. Mannose-(inositol-P)2-ceramide, ceramide-2 (24C) phospholipase C
   H2O + mannose-(inositol-p)2-ceramide, ceramide-2 (24c), yeast-specific -> h+ + phytoceramide(c18:c24) + mannose-(inositol-p)2  (cytosol)

46. mannose-(inositol-P)2-ceramide synthase (ceramide-2, 24C), yeast-specific
   phosphatidyl-1d-myo-inositol, yeast-specific + mannose-inositol phosphorylceramide, ceramide-2 (26c), yeast-specific -> 1,2-diacylglycerol, yeast-specific + mannose-(inositol-p)2-ceramide, ceramide-2 (26c), yeast-specific  (cytosol)

47. Mannose-(inositol-P)2-ceramide, ceramide-2 (26C) phospholipase C
   H2O + mannose-(inositol-p)2-ceramide, ceramide-2 (26c), yeast-specific -> h+ + phytoceramide(c18:c26) + mannose-(inositol-p)2  (cytosol)

48. mannose-(inositol-P)2-ceramide synthase (ceramide-3, 24C), yeast specific
   phosphatidyl-1d-myo-inositol, yeast-specific + mannose-inositol phosphorylceramide, ceramide-3 (24c), yeast-specific -> 1,2-diacylglycerol, yeast-specific + mannose-(inositol-p)2-ceramide, ceramide-3 (24c), yeast-specific  (cytosol)

49. Mannose-(inositol-P)2-ceramide, ceramide-3 (24C) phospholipase C
   H2O + mannose-(inositol-p)2-ceramide, ceramide-3 (24c), yeast-specific -> h+ + ceramide-3 (phytosphingosine:n-c24:0oh) + mannose-(inositol-p)2  (cytosol)

50. mannose-(inositol-P)2-ceramide synthase (ceramide-3, 26C), yeast-specific
   phosphatidyl-1d-myo-inositol, yeast-specific + mannose-inositol phosphorylceramide, ceramide-3 (26c) -> 1,2-diacylglycerol, yeast-specific + mannose-(inositol-p)2-ceramide, ceramide-3 (26c), yeast-specific  (cytosol)

51. Mannose-(inositol-P)2-ceramide, ceramide-3 (26C) phospholipase C
   H2O + mannose-(inositol-p)2-ceramide, ceramide-3 (26c), yeast-specific -> h+ + ceramide-3 (phytosphingosine:n-c26:0oh) + mannose-(inositol-p)2  (cytosol)

52. Mannose-inositol phosphorylceramide, ceramide-1 (24C) phospholipase C
   H2O + mannose-inositol phosphorylceramide, ceramide-1 (24c), yeast-specific -> h+ + ceramide-1 (sphinganine:n-c24:0) + mannose-1d-myo-inositol 1-phosphate  (cytosol)

53. Mannose-inositol phosphorylceramide, ceramide-1 (26C) phospholipase C
   H2O + mannose-inositol phosphorylceramide, ceramide-1 (26c), yeast-specific -> h+ + ceramide-1 (sphinganine:n-c26:0) + mannose-1d-myo-inositol 1-phosphate  (cytosol)

54. Mannose-inositol phosphorylceramide, ceramide-2 (24C) phospholipase C
   H2O + mannose-inositol phosphorylceramide, ceramide-2 (24c), yeast-specific -> h+ + phytoceramide(c18:c24) + mannose-1d-myo-inositol 1-phosphate  (cytosol)

55. Mannose-inositol phosphorylceramide, ceramide-2 (26C) phospholipase C
   H2O + mannose-inositol phosphorylceramide, ceramide-2 (26c), yeast-specific -> h+ + phytoceramide(c18:c26) + mannose-1d-myo-inositol 1-phosphate  (cytosol)

56. Mannose-inositol phosphorylceramide, ceramide-3 (24C) phospholipase C
   H2O + mannose-inositol phosphorylceramide, ceramide-3 (24c), yeast-specific -> h+ + ceramide-3 (phytosphingosine:n-c24:0oh) + mannose-1d-myo-inositol 1-phosphate  (cytosol)

57. Mannose-inositol phosphorylceramide, ceramide-3 (26C) phospholipase C
   H2O + mannose-inositol phosphorylceramide, ceramide-3 (26c) -> h+ + ceramide-3 (phytosphingosine:n-c26:0oh) + mannose-1d-myo-inositol 1-phosphate  (cytosol)

58. sphingoid base-phosphate phosphatase (phytosphingosine 1-phosphate), endoplasmic reticulum, EC 3.1.3
   H2O + phytosphingosine 1-phosphate -> phosphate + phytosphingosine  (endoplasmic reticulum)
   Genes: PAS_chr3_0597

59. Ceramide-2 synthase (24C), endoplasmic reticular
   tetracosanoyl-coa + phytosphingosine -> h+ + CoA + phytoceramide(c18:c24)  (endoplasmic reticulum)
   Genes: PAS_chr1-1_0358

60. alkaline ceramidase (ceramide-2), endoplasmic reticulum
   h+ + CoA + phytoceramide(c18:c24) -> tetracosanoyl-coa + phytosphingosine  (endoplasmic reticulum)

61. Ceramide-2 synthase (26C), endoplasmic reticular
   hexacosanoyl-coa + phytosphingosine -> h+ + CoA + phytoceramide(c18:c26)  (endoplasmic reticulum)
   Genes: PAS_chr1-1_0358

62. alkaline ceramidase (ceramide-2), endoplasmic reticulum
   h+ + CoA + phytoceramide(c18:c26) -> hexacosanoyl-coa + phytosphingosine  (endoplasmic reticulum)

63. Ceramide-1 synthase (26C), endoplasmic reticular
   sphinganine + hexacosanoyl-coa -> h+ + CoA + ceramide-1 (sphinganine:n-c26:0)  (endoplasmic reticulum)
   Genes: PAS_chr1-1_0358

64. alkaline ceramidase (ceramide-1), endoplasmic reticulum
   h+ + CoA + ceramide-1 (sphinganine:n-c26:0) -> sphinganine + hexacosanoyl-coa  (endoplasmic reticulum)

65. Ceramide-1 synthase (24C), endoplasmic reticular
   sphinganine + tetracosanoyl-coa -> h+ + CoA + ceramide-1 (sphinganine:n-c24:0)  (endoplasmic reticulum)
   Genes: PAS_chr1-1_0358

66. alkaline ceramidase (ceramide-1), endoplasmic reticulum
   h+ + CoA + ceramide-1 (sphinganine:n-c24:0) -> sphinganine + tetracosanoyl-coa  (endoplasmic reticulum)

67. sphingoid base-phosphate phosphatase (sphinganine 1-phosphatase), endoplasmic reticulum, EC 3.1.3, 3.1.3.-, 3.1.3.4
   H2O + sphinganine 1-phosphate -> phosphate + sphinganine  (endoplasmic reticulum)
   Genes: PAS_chr3_0597

68. serine C-palmitoyltransferase, EC 2.3.1.50
   h+ + l-serine + palmitoyl-coa -> CO2 + CoA + 3-dehydrosphinganine  (cytosol)
   Genes: PAS_FragB_0040 and PAS_chr3_0733

69. 3-Dehydrosphinganine reductase, EC 1.1.1.102
   h+ + NADPH + 3-dehydrosphinganine -> NADP+ + sphinganine  (cytosol)

Genes: PAS_chr3_0597, PAS_chr1-1_0358, PAS_FragB_0040, PAS_chr3_0733, PAS_chr3_0399

Subsystem: Sphingolipid Metabolism